xanthine and xanthosine salvage in an organism or community that the file does not name
Subsystem of MGYG000315127.gff (ParkinsonLab/ChickenGIT_modeling), a genome-scale metabolic model of an organism or community that the file does not name. It holds 13 reactions and 2 genes.

1. Adenosine:phosphate alpha-D-ribosyltransferase, EC 2.4.2.1
   Phosphate + Adenosine ⇌ Adenine + Ribose 1-phosphate  (cytosol)
   Genes: MGYG000315127_54_3338_2640

2. Deoxyadenosine:orthophosphate ribosyltransferase, EC 2.4.2.1
   Phosphate + Deoxyadenosine ⇌ Adenine + deoxyribose-1-phosphate  (cytosol)
   Genes: MGYG000315127_54_3338_2640

3. Deoxyguanosine:orthophosphate ribosyltransferase, EC 2.4.2.2, 2.4.2.4
   Phosphate + Deoxyguanosine ⇌ Guanine + deoxyribose-1-phosphate  (cytosol)
   Genes: MGYG000315127_21_5260_4088 or MGYG000315127_54_3338_2640

4. GMP:diphosphate 5-phospho-alpha-D-ribosyltransferase, EC 2.4.2.8
   PRPP + Guanine → PPi + H+ + GMP  (cytosol)

5. guanosine:phosphate alpha-D-ribosyltransferase, EC 2.4.2.1
   Phosphate + Guanosine ⇌ Ribose 1-phosphate + Guanine  (cytosol)
   Genes: MGYG000315127_54_3338_2640

6. inosine:phosphate alpha-D-ribosyltransferase, EC 2.4.2.1
   Phosphate + Inosine ⇌ Ribose 1-phosphate + HYXN  (cytosol)
   Genes: MGYG000315127_54_3338_2640

7. Deoxyinosine:orthophosphate ribosyltransferase, EC 2.4.2.2, 2.4.2.4
   Phosphate + Deoxyinosine ⇌ HYXN + deoxyribose-1-phosphate  (cytosol)
   Genes: MGYG000315127_21_5260_4088 or MGYG000315127_54_3338_2640

8. deoxyuridine:orthophosphate 2-deoxy-D-ribosyltransferase, EC 2.4.2.2, 2.4.2.4
   Phosphate + Deoxyuridine ⇌ Uracil + deoxyribose-1-phosphate  (cytosol)
   Genes: MGYG000315127_21_5260_4088 or MGYG000315127_54_3338_2640

9. purine-nucleoside:phosphate ribosyltransferase, EC 2.4.2.1
   Phosphate + Nebularine ⇌ Ribose 1-phosphate + Purine  (cytosol)
   Genes: MGYG000315127_54_3338_2640

10. N-Ribosylnicotinamide:orthophosphate ribosyltransferase, EC 2.4.2.1
   Phosphate + N-Ribosylnicotinamide → H+ + Ribose 1-phosphate + Nicotinamide  (cytosol)
   Genes: MGYG000315127_54_3338_2640

11. Nicotinate D-ribonucleoside:orthophosphate ribosyltransferase, EC 2.4.2.1
   Phosphate + Nicotinate D-ribonucleoside → H+ + Ribose 1-phosphate + Niacin  (cytosol)
   Genes: MGYG000315127_54_3338_2640

12. Xanthosine:orthophosphate ribosyltransferase, EC 2.4.2.1
   Phosphate + Xanthosine → Ribose 1-phosphate + XAN  (cytosol)
   Genes: MGYG000315127_54_3338_2640

13. XMP:pyrophosphate phosphoribosyltransferase, EC 2.4.2.8
   PRPP + XAN → PPi + H+ + XMP  (cytosol)